359787.11 (emmamglass/PATHGENN): Taurine and hypotaurine metabolism
Organism: Staphylococcus aureus subsp. aureus JH1
3 reactions and 4 genes.
The model file names no subsystems; reactions are grouped by the subsystem or pathway that their identifiers have in BiGG, VMH, KEGG or MetaCyc, so a group may be only a fragment of its pathway.
The model names genes by KEGG entries, such as sau:SA0545. These are probably homologs, not this organism's own genes.

1. Acetyl-Coa:Phosphate Acetyltransferase (rxn34298_c), EC 2.3.1.8
   Phosphate + Acetyl-CoA ⇌ CoA + Acetylphosphate  (cytosol)
   Genes: sau:SA0545 or orh:Ornrh_2294

2. Acetate Kinase (Ec:2.7.2.1) (rxn34299_c), EC 2.7.2.15
   ATP + Acetate ⇌ ADP + Acetylphosphate  (cytosol)
   Genes: sah:SaurJH1_1802

3. (5-L-Glutamyl)-Peptide:Taurine 5-Glutamyltransferase (rxn06025_c), EC 2.3.2.2
   Taurine + (5-L-Glutamyl)-peptide ⇌ 5-Glutamyl-taurine + Peptide  (cytosol)
   Genes: sau:SA0202